One subsystem of bin99.mdl (vicru93/Community-scale-metabolic-modelling-in-AD), a genome-scale metabolic model of an organism or community that the file does not name: 10 reactions and 9 genes.
The model file names no subsystems; reactions are grouped by the subsystem or pathway that their identifiers have in BiGG, VMH, KEGG or MetaCyc, so a group may be only a fragment of its pathway.

1. ATP:2-amino-4-hydroxy-6-hydroxymethyl-7,8-dihydropteridine 6'-pyrophosphotransferase, EC 2.7.6.3
   ATP + 6-hydroxymethyl dihydropterin → AMP + H+ + 2-Amino-4-hydroxy-6-hydroxymethyl-7-8-dihydropteridinediphosphate  (cytosol)
   Genes: bin99.fa_assembly.RAST.CDS.122 and bin99.fa_assembly.RAST.CDS.122_mRNA
   Rhea 11415, 11413; KEGG R03503; MetaNetX MNXR100694, MNXR141999

2. 2-amino-4-hydroxy-6-hydroxymethyl-7,8-dihydropteridine-diphosphate:4-aminobenzoate 2-amino-4-hydroxydihydropteridine-6-methenyltransferase, EC 2.5.1.15
   ABEE + 2-Amino-4-hydroxy-6-hydroxymethyl-7-8-dihydropteridinediphosphate → PPi + H+ + Dihydropteroate  (cytosol)
   Genes: (bin99.fa_assembly.RAST.CDS.123 and bin99.fa_assembly.RAST.CDS.123_mRNA) or (bin99.fa_assembly.RAST.CDS.122 and bin99.fa_assembly.RAST.CDS.122_mRNA)
   Rhea 19950, 19952; KEGG R03067; MetaNetX MNXR138353, MNXR140085

3. 2-amino-4-hydroxy-6-hydroxymethyl-7,8-dihydropteridine:4-aminobenzoate 2-amino-4-hydroxydihydropteridine-6-methenyltransferase, EC 2.5.1.15
   ABEE + 6-hydroxymethyl dihydropterin ⇌ H2O + Dihydropteroate  (cytosol)
   Genes: (bin99.fa_assembly.RAST.CDS.123 and bin99.fa_assembly.RAST.CDS.123_mRNA) or (bin99.fa_assembly.RAST.CDS.122 and bin99.fa_assembly.RAST.CDS.122_mRNA)
   Rhea 30890; KEGG R03066; MetaNetX MNXR140386, MNXR139168

4. 7,8-dihydropteroate:L-glutamate ligase (ADP-forming), EC 6.3.2.17, 6.3.2.12
   ATP + L-Glutamate + Dihydropteroate → ADP + Phosphate + H+ + Dihydrofolate  (cytosol)
   Genes: bin99.fa_assembly.RAST.CDS.760
   Rhea 23587, 23585; KEGG R02237; MetaNetX MNXR138234, MNXR140043

5. GTP 8,9-hydrolase, EC 3.5.4.16
   H2O + GTP → Formamidopyrimidine nucleoside triphosphate  (cytosol)
   Genes: bin99.fa_assembly.RAST.CDS.356
   KEGG R00428; MetaNetX MNXR138935

6. formamidopyrimidine nucleoside triphosphate amidohydrolase, EC 3.5.4.16
   H2O + Formamidopyrimidine nucleoside triphosphate ⇌ Formate + H+ + 2,5-Diaminopyrimidine nucleoside triphosphate  (cytosol)
   Genes: bin99.fa_assembly.RAST.CDS.356
   KEGG R05046; MetaNetX MNXR138945

7. 2,5-Diaminopyrimidine nucleoside triphosphate mutase, EC 3.5.4.16
   2,5-Diaminopyrimidine nucleoside triphosphate ⇌ 2,5-Diamino-6-(5'-triphosphoryl-3',4'-trihydroxy-2'-oxopentyl)- amino-4-oxopyrimidine  (cytosol)
   Genes: bin99.fa_assembly.RAST.CDS.356
   KEGG R05048; MetaNetX MNXR105383

8. 2-Amino-4-hydroxy-6-(erythro-1,2,3-trihydroxypropyl) dihydropteridine triphosphate hydrolase, EC 3.5.4.16
   2,5-Diamino-6-(5'-triphosphoryl-3',4'-trihydroxy-2'-oxopentyl)- amino-4-oxopyrimidine → H2O + 7,8-Dihydroneopterin 3'-triphosphate  (cytosol)
   Genes: bin99.fa_assembly.RAST.CDS.356 or bin99.fa_assembly.RAST.CDS.996
   KEGG R04639; MetaNetX MNXR105370

9. 2-Amino-4-hydroxy-6-(erythro-1,2,3-trihydroxypropyl) dihydropteridine triphosphate phosphohydrolase (alkaline optimum), EC 3.1.3.1
   3 H2O + 7,8-Dihydroneopterin 3'-triphosphate → 3 Phosphate + 3 H+ + Dihydroneopterin  (cytosol)
   Genes: bin99.fa_assembly.RAST.CDS.1341_mRNA and bin99.fa_assembly.RAST.CDS.1341
   KEGG R04620; MetaNetX MNXR139295

10. Tetrahydrofolate:L-glutamate gamma-ligase (ADP-forming), EC 6.3.2.17
   ATP + L-Glutamate + Tetrahydrofolate → ADP + Phosphate + H+ + THF-L-glutamate  (cytosol)
   Genes: bin99.fa_assembly.RAST.CDS.760
   KEGG R00942; MetaNetX MNXR139015

Subsystem: Folate biosynthesis